AGORA2 Enterococcus faecium UAA715: Pyrimidine catabolism
Organism: Enterococcus faecium UAA715
7 reactions and 6 genes.

reaction | equation | compartment | EC | gene rule | PMID
DCMPDA: DCMP Deaminase | dCMP + H2O + H+ <-> dUMP + Ammonium | cytosol | 3.5.4.12 | SIY_RS07690 | -
DCYTD: Deoxycytidine Deaminase | Deoxycytidine + H2O + H+ -> Deoxyuridine + Ammonium | cytosol | 3.5.4.5 | SIY_RS03845 | -
DHORDnad: NAD dependent dihydoorotic acid dehydrogenase | (S)-dihydroorotate + NAD+ -> H+ + NADH + Orotate | cytosol | - | 1157454.3.1526_11.peg or 1157454.3.1527_10.peg | -
DUTPDP: DUTP Diphosphatase | dUTP + H2O -> dUMP + H+ + Diphosphate | cytosol | 3.6.1.-, 3.6.1.23, 3.6.1.9 | SIY_RS15880 | -
CYTD: Cytidine Deaminase | Cytidine + H2O + H+ -> Ammonium + Uridine | cytosol | 3.5.4.5 | SIY_RS03845 | -
PYNP2r: Pyrimidine-Nucleoside Phosphorylase (Uracil) | phosphate + Uridine <-> alpha-D-Ribose 1-phosphate + uracil | cytosol | 2.4.2.2, 2.4.2.3 | SIY_RS03835 | -
PYNP1r: pyrimidine nucleoside phosphorylase cytosine | cytosine + alpha-D-Ribose 1-phosphate <-> Cytidine + phosphate | cytosol | 2.4.2.2 | SIY_RS03835 | -